blankName (saracardoso/Metabolic_Models): Transport reactions (part 16 of 20)
Organism: Homo sapiens
4034 reactions and 586 genes.

- H+ [extracellular] + Seryl-Arginyl-Tryptophan [extracellular] → H+ [cytosol] + Seryl-Arginyl-Tryptophan [cytosol]. Transport of SerArgTrp, Extracellular, encoded by SLC15A1 or SLC15A2. Closed in the default model.
- H+ [extracellular] + Seryl-Cysteinyl-Arginine [extracellular] → H+ [cytosol] + Seryl-Cysteinyl-Arginine [cytosol]. Transport of SerCysArg, Extracellular, encoded by SLC15A1 or SLC15A2. Closed in the default model.
- H+ [extracellular] + Seryl-Glycyl-Glutamate [extracellular] → H+ [cytosol] + Seryl-Glycyl-Glutamate [cytosol]. Transport of SerGlyGlu, Extracellular, encoded by SLC15A1 or SLC15A2. Closed in the default model.
- H+ [extracellular] + Seryl-Lysyl-Histidine [extracellular] → H+ [cytosol] + Seryl-Lysyl-Histidine [cytosol]. Transport of SerLysHis, Extracellular, encoded by SLC15A1 or SLC15A2. Closed in the default model.
- H+ [extracellular] + Seryl-Phenylalanyl-Lysine [extracellular] → H+ [cytosol] + Seryl-Phenylalanyl-Lysine [cytosol]. Transport of SerPheLys, Extracellular, encoded by SLC15A1 or SLC15A2. Closed in the default model.
- H+ [extracellular] + Seryl-Tryptophanyl-Histidine [extracellular] → H+ [cytosol] + Seryl-Tryptophanyl-Histidine [cytosol]. Transport of SerTrpHis, Extracellular, encoded by SLC15A1 or SLC15A2. Closed in the default model.
- H+ [extracellular] + Threonyl-Arginyl-Tyrosine [extracellular] → H+ [cytosol] + Threonyl-Arginyl-Tyrosine [cytosol]. Transport of ThrArgtyr, Extracellular, encoded by SLC15A1 or SLC15A2. Closed in the default model.
- H+ [extracellular] + Threonyl-Asparaginyl-Tyrosine [extracellular] → H+ [cytosol] + Threonyl-Asparaginyl-Tyrosine [cytosol]. Transport of ThrAsntyr, Extracellular, encoded by SLC15A1 or SLC15A2. Closed in the default model.
- H+ [extracellular] + Threonyl-Glutaminyl-Glutamate [extracellular] → H+ [cytosol] + Threonyl-Glutaminyl-Glutamate [cytosol]. Transport of ThrGlnGlu, Extracellular, encoded by SLC15A1 or SLC15A2. Closed in the default model.
- H+ [extracellular] + Threonyl-Glutaminyl-Tyrosine [extracellular] → H+ [cytosol] + Threonyl-Glutaminyl-Tyrosine [cytosol]. Transport of ThrGlntyr, Extracellular, encoded by SLC15A1 or SLC15A2. Closed in the default model.
- H+ [extracellular] + Threonyl-Histidinyl-Histidine [extracellular] → H+ [cytosol] + Threonyl-Histidinyl-Histidine [cytosol]. Transport of ThrHisHis, Extracellular, encoded by SLC15A1 or SLC15A2. Closed in the default model.
- H+ [extracellular] + Threonyl-Isoleucyl-Arginine [extracellular] → H+ [cytosol] + Threonyl-Isoleucyl-Arginine [cytosol]. Transport of ThrIleArg, Extracellular, encoded by SLC15A1 or SLC15A2. Closed in the default model.
- H+ [extracellular] + Threonyl-Methionyl-Arginine [extracellular] → H+ [cytosol] + Threonyl-Methionyl-Arginine [cytosol]. Transport of ThrMetArg, Extracellular, encoded by SLC15A1 or SLC15A2. Closed in the default model.
- H+ [extracellular] + Threonyl-Phenylalanyl-Arginine [extracellular] → H+ [cytosol] + Threonyl-Phenylalanyl-Arginine [cytosol]. Transport of ThrPheArg, Extracellular, encoded by SLC15A1 or SLC15A2. Closed in the default model.
- H+ [extracellular] + Threonyl-Seryl-Arginine [extracellular] → H+ [cytosol] + Threonyl-Seryl-Arginine [cytosol]. Transport of ThrSerArg, Extracellular, encoded by SLC15A1 or SLC15A2. Closed in the default model.
- H+ [extracellular] + Threonyl-Threonyl-Arginine [extracellular] → H+ [cytosol] + Threonyl-Threonyl-Arginine [cytosol]. Transport of ThrThrArg, Extracellular, encoded by SLC15A1 or SLC15A2. Closed in the default model.
- H+ [extracellular] + Threonyl-Tyrosyl-Methionine [extracellular] → H+ [cytosol] + Threonyl-Tyrosyl-Methionine [cytosol]. Transport of ThrtyrMet, Extracellular, encoded by SLC15A1 or SLC15A2. Closed in the default model.
- H+ [extracellular] + Tryptophanyl-Alanyl-Proline [extracellular] → H+ [cytosol] + Tryptophanyl-Alanyl-Proline [cytosol]. Transport of TrpAlaPro, Extracellular, encoded by SLC15A1 or SLC15A2. Closed in the default model.
- H+ [extracellular] + Tryptophanyl-Arginyl-Alanine [extracellular] → H+ [cytosol] + Tryptophanyl-Arginyl-Alanine [cytosol]. Transport of TrpArgAla, Extracellular, encoded by SLC15A1 or SLC15A2. Closed in the default model.
- H+ [extracellular] + Tryptophanyl-Aspartyl-Aspartate [extracellular] → H+ [cytosol] + Tryptophanyl-Aspartyl-Aspartate [cytosol]. Transport of TrpAspAsp, Extracellular, encoded by SLC15A1 or SLC15A2. Closed in the default model.
- H+ [extracellular] + Tryptophanyl-Glutaminyl-Glutamine [extracellular] → H+ [cytosol] + Tryptophanyl-Glutaminyl-Glutamine [cytosol]. Transport of TrpGlnGln, Extracellular, encoded by SLC15A1 or SLC15A2. Closed in the default model.
- H+ [extracellular] + Tryptophanyl-Glutamyl-Glycine [extracellular] → H+ [cytosol] + Tryptophanyl-Glutamyl-Glycine [cytosol]. Transport of TrpGluGly, Extracellular, encoded by SLC15A1 or SLC15A2. Closed in the default model.
- H+ [extracellular] + Tryptophanyl-Glutamyl-Leucine [extracellular] → H+ [cytosol] + Tryptophanyl-Glutamyl-Leucine [cytosol]. Transport of TrpGluLeu, Extracellular, encoded by SLC15A1 or SLC15A2. Closed in the default model.
- H+ [extracellular] + Tryptophanyl-Glutamyl-Proline [extracellular] → H+ [cytosol] + Tryptophanyl-Glutamyl-Proline [cytosol]. Transport of TrpGluPro, Extracellular, encoded by SLC15A1 or SLC15A2. Closed in the default model.
- H+ [extracellular] + Tryptophanyl-Glutamyl-Tyrosine [extracellular] → H+ [cytosol] + Tryptophanyl-Glutamyl-Tyrosine [cytosol]. Transport of TrpGlutyr, Extracellular, encoded by SLC15A1 or SLC15A2. Closed in the default model.
- H+ [extracellular] + Tryptophanyl-Glycyl-Leucine [extracellular] → H+ [cytosol] + Tryptophanyl-Glycyl-Leucine [cytosol]. Transport of TrpGlyLeu, Extracellular, encoded by SLC15A1 or SLC15A2. Closed in the default model.
- H+ [extracellular] + Tryptophanyl-Glycyl-Phenylalanine [extracellular] → H+ [cytosol] + Tryptophanyl-Glycyl-Phenylalanine [cytosol]. Transport of TrpGlyPhe, Extracellular, encoded by SLC15A1 or SLC15A2. Closed in the default model.
- H+ [extracellular] + Tryptophanyl-Glycyl-Valine [extracellular] → H+ [cytosol] + Tryptophanyl-Glycyl-Valine [cytosol]. Transport of TrpGlyVal, Extracellular, encoded by SLC15A1 or SLC15A2. Closed in the default model.
- H+ [extracellular] + Tryptophanyl-Histidyl-Methionine [extracellular] → H+ [cytosol] + Tryptophanyl-Histidyl-Methionine [cytosol]. Transport of TrpHisMet, Extracellular, encoded by SLC15A1 or SLC15A2. Closed in the default model.
- H+ [extracellular] + Tryptophanyl-Isoleucyl-Lysine [extracellular] → H+ [cytosol] + Tryptophanyl-Isoleucyl-Lysine [cytosol]. Transport of TrpIleLys, Extracellular, encoded by SLC15A1 or SLC15A2. Closed in the default model.
- H+ [extracellular] + Tryptophanyl-Isoleucyl-Tryptophan [extracellular] → H+ [cytosol] + Tryptophanyl-Isoleucyl-Tryptophan [cytosol]. Transport of TrpIleTrp, Extracellular, encoded by SLC15A1 or SLC15A2. Closed in the default model.
- H+ [extracellular] + Tryptophanyl-Leucyl-Valine [extracellular] → H+ [cytosol] + Tryptophanyl-Leucyl-Valine [cytosol]. Transport of TrpLeuVal, Extracellular, encoded by SLC15A1 or SLC15A2. Closed in the default model.
- H+ [extracellular] + Tryptophanyl-Lysine [extracellular] → H+ [cytosol] + Tryptophanyl-Lysine [cytosol]. Transport of TrpLys, Extracellular, encoded by SLC15A1 or SLC15A2. Closed in the default model.
- H+ [extracellular] + Tryptophanyl-Methionyl-Arginine [extracellular] → H+ [cytosol] + Tryptophanyl-Methionyl-Arginine [cytosol]. Transport of TrpMetArg, Extracellular, encoded by SLC15A1 or SLC15A2. Closed in the default model.
- H+ [extracellular] + Tryptophanyl-Methionyl-Valine [extracellular] → H+ [cytosol] + Tryptophanyl-Methionyl-Valine [cytosol]. Transport of TrpMetVal, Extracellular, encoded by SLC15A1 or SLC15A2. Closed in the default model.
- H+ [extracellular] + Tryptophanyl-Phenylalanine [extracellular] → H+ [cytosol] + Tryptophanyl-Phenylalanine [cytosol]. Transport of TrpPhe, Extracellular, encoded by SLC15A1 or SLC15A2. Closed in the default model.
- H+ [extracellular] + Tryptophanyl-Prolyl-Glycine [extracellular] → H+ [cytosol] + Tryptophanyl-Prolyl-Glycine [cytosol]. Transport of TrpProGly, Extracellular, encoded by SLC15A1 or SLC15A2. Closed in the default model.
- H+ [extracellular] + Tryptophanyl-Prolyl-Leucine [extracellular] → H+ [cytosol] + Tryptophanyl-Prolyl-Leucine [cytosol]. Transport of TrpProLeu, Extracellular, encoded by SLC15A1 or SLC15A2. Closed in the default model.
- H+ [extracellular] + Tryptophanyl-Prolyl-Valine [extracellular] → H+ [cytosol] + Tryptophanyl-Prolyl-Valine [cytosol]. Transport of TrpProVal, Extracellular, encoded by SLC15A1 or SLC15A2. Closed in the default model.
- H+ [extracellular] + Tryptophanyl-Seryl-Tyrosine [extracellular] → H+ [cytosol] + Tryptophanyl-Seryl-Tyrosine [cytosol]. Transport of TrpSertyr, Extracellular, encoded by SLC15A1 or SLC15A2. Closed in the default model.
- H+ [extracellular] + Tryptophanyl-Threonyl-Glutamate [extracellular] → H+ [cytosol] + Tryptophanyl-Threonyl-Glutamate [cytosol]. Transport of TrpThrGlu, Extracellular, encoded by SLC15A1 or SLC15A2. Closed in the default model.
- H+ [extracellular] + Tryptophanyl-Threonyl-Isoleucine [extracellular] → H+ [cytosol] + Tryptophanyl-Threonyl-Isoleucine [cytosol]. Transport of TrpThrIle, Extracellular, encoded by SLC15A1 or SLC15A2. Closed in the default model.
- H+ [extracellular] + Tryptophanyl-Threonyl-Tyrosine [extracellular] → H+ [cytosol] + Tryptophanyl-Threonyl-Tyrosine [cytosol]. Transport of TrpThrtyr, Extracellular, encoded by SLC15A1 or SLC15A2. Closed in the default model.
- H+ [extracellular] + Tryptophanyl-Tyrosyl-Glutamine [extracellular] → H+ [cytosol] + Tryptophanyl-Tyrosyl-Glutamine [cytosol]. Transport of TrptyrGln, Extracellular, encoded by SLC15A1 or SLC15A2. Closed in the default model.
- H+ [extracellular] + Tryptophanyl-Tyrosyl-Tyrosine [extracellular] → H+ [cytosol] + Tryptophanyl-Tyrosyl-Tyrosine [cytosol]. Transport of Trptyrtyr, Extracellular, encoded by SLC15A1 or SLC15A2. Closed in the default model.
- H+ [extracellular] + Tryptophanyl-Valyl-Aspartate [extracellular] → H+ [cytosol] + Tryptophanyl-Valyl-Aspartate [cytosol]. Transport of TrpValAsp, Extracellular, encoded by SLC15A1 or SLC15A2. Closed in the default model.
- H+ [extracellular] + Tyrosyl-Alanine [extracellular] → H+ [cytosol] + Tyrosyl-Alanine [cytosol]. Transport of TyrAla, Extracellular, encoded by SLC15A1 or SLC15A2. Closed in the default model.
- H+ [extracellular] + Tyrosyl-Alaninyl-Phenylalanine [extracellular] → H+ [cytosol] + Tyrosyl-Alaninyl-Phenylalanine [cytosol]. Transport of TyrAlaPhe, Extracellular, encoded by SLC15A1 or SLC15A2. Closed in the default model.
- H+ [extracellular] + Tyrosyl-Arginyl-Glutamate [extracellular] → H+ [cytosol] + Tyrosyl-Arginyl-Glutamate [cytosol]. Transport of TyrArgGlu, Extracellular, encoded by SLC15A1 or SLC15A2. Closed in the default model.
- H+ [extracellular] + Tyrosyl-Arginyl-Serine [extracellular] → H+ [cytosol] + Tyrosyl-Arginyl-Serine [cytosol]. Transport of TyrArgSer, Extracellular, encoded by SLC15A1 or SLC15A2. Closed in the default model.
- H+ [extracellular] + Tyrosyl-Aspartyl-Arginine [extracellular] → H+ [cytosol] + Tyrosyl-Aspartyl-Arginine [cytosol]. Transport of TyrAspArg, Extracellular, encoded by SLC15A1 or SLC15A2. Closed in the default model.
- H+ [extracellular] + Tyrosyl-Cysteinyl-Glycine [extracellular] → H+ [cytosol] + Tyrosyl-Cysteinyl-Glycine [cytosol]. Transport of TyrCysGly, Extracellular, encoded by SLC15A1 or SLC15A2. Closed in the default model.
- H+ [extracellular] + Tyrosyl-Cysteinyl-Threonine [extracellular] → H+ [cytosol] + Tyrosyl-Cysteinyl-Threonine [cytosol]. Transport of TyrCysThr, Extracellular, encoded by SLC15A1 or SLC15A2. Closed in the default model.
- H+ [extracellular] + Tyrosyl-Glutamate [extracellular] → H+ [cytosol] + Tyrosyl-Glutamate [cytosol]. Transport of TyrGlu, Extracellular, encoded by SLC15A1 or SLC15A2. Closed in the default model.
- H+ [extracellular] + Tyrosyl-Leucyl-Arginine [extracellular] → H+ [cytosol] + Tyrosyl-Leucyl-Arginine [cytosol]. Transport of TyrLeuArg, Extracellular, encoded by SLC15A1 or SLC15A2. Closed in the default model.
- H+ [extracellular] + Tyrosyl-Phenylalanyl-Tyrosine [extracellular] → H+ [cytosol] + Tyrosyl-Phenylalanyl-Tyrosine [cytosol]. Transport of TyrPhetyr, Extracellular, encoded by SLC15A1 or SLC15A2. Closed in the default model.
- H+ [extracellular] + Tyrosyl-Threonine [extracellular] → H+ [cytosol] + Tyrosyl-Threonine [cytosol]. Transport of TyrThr, Extracellular, encoded by SLC15A1 or SLC15A2. Closed in the default model.
- H+ [extracellular] + Tyrosyl-Tryptophanyl-Phenylalanine [extracellular] → H+ [cytosol] + Tyrosyl-Tryptophanyl-Phenylalanine [cytosol]. Transport of TyrTrpPhe, Extracellular, encoded by SLC15A1 or SLC15A2. Closed in the default model.
- H+ [extracellular] + Tyrosyl-Tyrosine [extracellular] → H+ [cytosol] + Tyrosyl-Tyrosine [cytosol]. Transport of Tyrtyr, Extracellular, encoded by SLC15A1 or SLC15A2. Closed in the default model.
- H+ [extracellular] + Tyrosyl-Valyl-Methionine [extracellular] → H+ [cytosol] + Tyrosyl-Valyl-Methionine [cytosol]. Transport of TyrValMet, Extracellular, encoded by SLC15A1 or SLC15A2. Closed in the default model.
- H+ [extracellular] + Valyl-Arginyl-Glycine [extracellular] → H+ [cytosol] + Valyl-Arginyl-Glycine [cytosol]. Transport of ValArgGly, Extracellular, encoded by SLC15A1 or SLC15A2. Closed in the default model.
- H+ [extracellular] + Valyl-Histidyl-Asparagine [extracellular] → H+ [cytosol] + Valyl-Histidyl-Asparagine [cytosol]. Transport of ValHisAsn, Extracellular, encoded by SLC15A1 or SLC15A2. Closed in the default model.
- H+ [extracellular] + Valyl-Leucyl-Phenylalanine [extracellular] → H+ [cytosol] + Valyl-Leucyl-Phenylalanine [cytosol]. Transport of ValLeuPhe, Extracellular, encoded by SLC15A1 or SLC15A2. Closed in the default model.
- H+ [extracellular] + Valyl-Lysyl-Tyrosine [extracellular] → H+ [cytosol] + Valyl-Lysyl-Tyrosine [cytosol]. Transport of ValLystyr, Extracellular, encoded by SLC15A1 or SLC15A2. Closed in the default model.
- H+ [extracellular] + Valyl-Phenylalanyl-Arginine [extracellular] → H+ [cytosol] + Valyl-Phenylalanyl-Arginine [cytosol]. Transport of ValPheArg, Extracellular, encoded by SLC15A1 or SLC15A2. Closed in the default model.
- H+ [extracellular] + Valyl-Prolyl-Tryptophan [extracellular] → H+ [cytosol] + Valyl-Prolyl-Tryptophan [cytosol]. Transport of ValProTrp, Extracellular, encoded by SLC15A1 or SLC15A2. Closed in the default model.
- H+ [extracellular] + Valyl-Seryl-Arginine [extracellular] → H+ [cytosol] + Valyl-Seryl-Arginine [cytosol]. Transport of ValSerArg, Extracellular, encoded by SLC15A1 or SLC15A2. Closed in the default model.
- H+ [extracellular] + Valyl-Tryptophanyl-Phenylalanine [extracellular] → H+ [cytosol] + Valyl-Tryptophanyl-Phenylalanine [cytosol]. Transport of ValTrpPhe, Extracellular, encoded by SLC15A1 or SLC15A2. Closed in the default model.
- H+ [extracellular] + Valyl-Tryptophanyl-Valine [extracellular] → H+ [cytosol] + Valyl-Tryptophanyl-Valine [cytosol]. Transport of ValTrpVal, Extracellular, encoded by SLC15A1 or SLC15A2. Closed in the default model.
- H+ [extracellular] + Valyl-Valine [extracellular] → H+ [cytosol] + Valyl-Valine [cytosol]. Transport of ValVal, Extracellular, encoded by SLC15A1 or SLC15A2. Closed in the default model.
- H+ [extracellular] + Tryptophanyl-Glycyl-Aspartate [extracellular] → H+ [cytosol] + Tryptophanyl-Glycyl-Aspartate [cytosol]. Transport of TrpGlyAsp, Extracellular, encoded by SLC15A1 or SLC15A2. Closed in the default model.
- 1-Gamma-Linolenoyl-Cholesterol, Cholesterol-Ester (18:3, Delta 6, 9, 12) [extracellular] ⇌ 1-Gamma-Linolenoyl-Cholesterol, Cholesterol-Ester (18:3, Delta 6, 9, 12) [cytosol]. Transport of 1-Gamma-Linolenoyl-Cholesterol, Cholesterol-Ester (18:3, Delta 6, 9, 12), no gene assigned.
- 1-Gamma-Linolenoyl-Cholesterol, Cholesterol-Ester (18:3, Delta 6, 9, 12) [cytosol] ⇌ 1-Gamma-Linolenoyl-Cholesterol, Cholesterol-Ester (18:3, Delta 6, 9, 12) [lysosome]. Intracellular Transport of 1-Gamma-Linolenoyl-Cholesterol, Cholesterol-Ester (18:3, Delta 6, 9, 12), no gene assigned.
- 1-Linoleoyl-Cholesterol, Cholesterol-Ester (18:2, Delta 9, 12) [extracellular] ⇌ 1-Linoleoyl-Cholesterol, Cholesterol-Ester (18:2, Delta 9, 12) [cytosol]. Transport of 1-Gamma-Linolenoyl-Cholesterol, Cholesterol-Ester (18:2, Delta 9, 12), no gene assigned.
- 1-Linoleoyl-Cholesterol, Cholesterol-Ester (18:2, Delta 9, 12) [cytosol] ⇌ 1-Linoleoyl-Cholesterol, Cholesterol-Ester (18:2, Delta 9, 12) [lysosome]. Intracellular Transport of 1-Linoleoyl-Cholesterol, Cholesterol-Ester (18:2, Delta 9, 12), no gene assigned.
- 1-Vaccenoyl-Cholesterol, Cholesterol-Ester (18:1, Delta 11) [extracellular] ⇌ 1-Vaccenoyl-Cholesterol, Cholesterol-Ester (18:1, Delta 11) [cytosol]. Transport of 1-Vaccenoyl-Cholesterol, Cholesterol-Ester (18:1, Delta 11), no gene assigned.
- 1-Vaccenoyl-Cholesterol, Cholesterol-Ester (18:1, Delta 11) [cytosol] ⇌ 1-Vaccenoyl-Cholesterol, Cholesterol-Ester (18:1, Delta 11) [lysosome]. Intracellular Transport of 1-Vaccenoyl-Cholesterol, Cholesterol-Ester (18:1, Delta 11), no gene assigned.
- 1-Timnodnoyl-Cholesterol, Cholesterol-Ester (20:5, Delta 5,8,11,14,17) [extracellular] ⇌ 1-Timnodnoyl-Cholesterol, Cholesterol-Ester (20:5, Delta 5,8,11,14,17) [cytosol]. Transport of 1-Timnodnoyl-Cholesterol, Cholesterol-Ester (20:5, Delta 5, 8, 11, 14, 17), no gene assigned.
- 1-Timnodnoyl-Cholesterol, Cholesterol-Ester (20:5, Delta 5,8,11,14,17) [cytosol] ⇌ 1-Timnodnoyl-Cholesterol, Cholesterol-Ester (20:5, Delta 5,8,11,14,17) [lysosome]. Intracellular Transport of 1-Timnodnoyl-Cholesterol, Cholesterol-Ester (20:5, Delta 5, 8, 11, 14, 17), no gene assigned.
- Cholesteryl Arachidonate, Cholesterol-Ester (20:4, Delta 5,8,11,14) [extracellular] ⇌ Cholesteryl Arachidonate, Cholesterol-Ester (20:4, Delta 5,8,11,14) [cytosol]. Transport of Cholesteryl Arachidonate, Cholesterol-Ester (20:4, Delta 5, 8, 11, 14), no gene assigned.
- Cholesteryl Arachidonate, Cholesterol-Ester (20:4, Delta 5,8,11,14) [cytosol] ⇌ Cholesteryl Arachidonate, Cholesterol-Ester (20:4, Delta 5,8,11,14) [lysosome]. Intracellular Transport of Cholesteryl Arachidonate, Cholesterol-Ester (20:4, Delta 5, 8, 11, 14), no gene assigned.
- Cholesteryl Docosahexanoate, Cholesterol-Ester (22:6, Delta 4,7,10,13,16,19) [extracellular] ⇌ Cholesteryl Docosahexanoate, Cholesterol-Ester (22:6, Delta 4,7,10,13,16,19) [cytosol]. Transport of Cholesteryl Docosahexanoate, Cholesterol-Ester (22:6, Delta 4, 7, 10, 13, 16, 19), no gene assigned.
- Cholesteryl Docosahexanoate, Cholesterol-Ester (22:6, Delta 4,7,10,13,16,19) [cytosol] ⇌ Cholesteryl Docosahexanoate, Cholesterol-Ester (22:6, Delta 4,7,10,13,16,19) [lysosome]. Intracellular Transport of Cholesteryl Docosahexanoate, Cholesterol-Ester (22:6, Delta 4, 7, 10, 13, 16, 19), no gene assigned.
- 3-Hydroxy Butyryl Carnitine [extracellular] ⇌ 3-Hydroxy Butyryl Carnitine [cytosol]. Transport of 3-Hydroxy Butyryl Carnitine, no gene assigned.
- 3-Hydroxydodecanoylcarnitine [extracellular] ⇌ 3-Hydroxydodecanoylcarnitine [cytosol]. Transport of 3-Hydroxydodecanoylcarnitine, no gene assigned.
- 3-Hydroxydecanoylcarnitine [extracellular] ⇌ 3-Hydroxydecanoylcarnitine [cytosol]. Transport of 3-Hydroxydecanoylcarnitine, no gene assigned.
- 3-Hydroxyhexadecenoylcarnitine [extracellular] ⇌ 3-Hydroxyhexadecenoylcarnitine [cytosol]. Transport of 3-Hydroxyhexadecenoylcarnitine, no gene assigned.
- 3-Hydroxyhexadecanoylcarnitine [extracellular] ⇌ 3-Hydroxyhexadecanoylcarnitine [cytosol]. Transport of 3-Hydroxyhexadecanoylcarnitine, no gene assigned.
- 3-Hydroxy-Isovaleryl Carnitine [extracellular] ⇌ 3-Hydroxy-Isovaleryl Carnitine [cytosol]. Transport of 3-Hydroxy-Isovaleryl Carnitine, no gene assigned.
- 3-Hydroxyoctadecadienoylcarnitine [extracellular] ⇌ 3-Hydroxyoctadecadienoylcarnitine [cytosol]. Transport of 3-Hydroxyoctadecadienoylcarnitine, no gene assigned.
- 3-Hydroxyoctadecanoyl Carnitine [extracellular] ⇌ 3-Hydroxyoctadecanoyl Carnitine [cytosol]. Transport of 3-Hydroxyoctadecanoyl Carnitine, no gene assigned.
- 3-Hydroxy-Octadecenoyl Carnitine [extracellular] → 3-Hydroxy-Octadecenoyl Carnitine [cytosol]. Transport of 3-Hydroxy-Octadecenoyl Carnitine, no gene assigned. Closed in the default model.
- 3-Hydroxy-Tetradecanoyl Carnitine [extracellular] ⇌ 3-Hydroxy-Tetradecanoyl Carnitine [cytosol]. Transport of 3-Hydroxy-Tetradecanoyl Carnitine, no gene assigned.
- 3-Hydroxy Tetradecenoyl-7-Carnitine [extracellular] ⇌ 3-Hydroxy Tetradecenoyl-7-Carnitine [cytosol]. Transport of 3-Hydroxy Tetradecenoyl-7-Carnitine, no gene assigned.
- 3-Hydroxy Trans7,10-Hexadecadienoyl Carnitine [extracellular] ⇌ 3-Hydroxy Trans7,10-Hexadecadienoyl Carnitine [cytosol]. Transport of 3-Hydroxy Trans7, 10-Hexadecadienoyl Carnitine, no gene assigned.
- 3-Hydroxy Trans5,8Tetradecadienoyl Carnitine [extracellular] ⇌ 3-Hydroxy Trans5,8Tetradecadienoyl Carnitine [cytosol]. Transport of 3-Hydroxy Trans5, 8Tetradecadienoyl Carnitine, no gene assigned.
- Decenoyl Carnitine [extracellular] → Decenoyl Carnitine [cytosol]. Transport of Decenoyl Carnitine, no gene assigned. Closed in the default model.
- Decanoyl Carnitine [extracellular] ⇌ Decanoyl Carnitine [cytosol]. Transport of Decanoyl Carnitine, no gene assigned.
- Sebacoyl Carnitine [extracellular] ⇌ Sebacoyl Carnitine [cytosol]. Transport of Sebacoyl Carnitine, no gene assigned.
- Dodecanedioyl Carnitine [extracellular] ⇌ Dodecanedioyl Carnitine [cytosol]. Transport of Dodecanedioyl Carnitine, no gene assigned.
- Hexadecanedioic Acid Mono-L-Carnitine Ester [extracellular] ⇌ Hexadecanedioic Acid Mono-L-Carnitine Ester [cytosol]. Transport of Hexadecanedioic Acid Mono-L-Carnitine Ester, no gene assigned.
- Malonyl Carnitine [extracellular] → Malonyl Carnitine [cytosol]. Transport of Malonyl Carnitine, no gene assigned. Closed in the default model.
- Succinyl Carnitine [extracellular] ⇌ Succinyl Carnitine [cytosol]. Transport of Succinyl Carnitine, no gene assigned.
- Tiglyl Carnitine [extracellular] ⇌ Tiglyl Carnitine [cytosol]. Transport of Tiglyl Carnitine, no gene assigned.
- Glutaryl Carnitine [extracellular] ⇌ Glutaryl Carnitine [cytosol]. Transport of Glutaryl Carnitine, no gene assigned.
- Adipoyl Carnitine [extracellular] ⇌ Adipoyl Carnitine [cytosol]. Transport of Adipoyl Carnitine, no gene assigned.
- Octenoyl Carnitine [extracellular] → Octenoyl Carnitine [cytosol]. Transport of Octenoyl Carnitine, no gene assigned. Closed in the default model.
- L-octanoylcarnitine [extracellular] ⇌ L-octanoylcarnitine [cytosol]. Transport of Octanoyl Carnitine, no gene assigned.
- Suberyl Carnitine [extracellular] ⇌ Suberyl Carnitine [cytosol]. Transport of Suberyl Carnitine, no gene assigned.
- Lauroyl Carnitine [extracellular] → Lauroyl Carnitine [cytosol]. Transport of Lauroyl Carnitine, no gene assigned. Closed in the default model.
- Dodecenoyl Carnitine [extracellular] → Dodecenoyl Carnitine [cytosol]. Transport of Dodecenoyl Carnitine, no gene assigned. Closed in the default model.
- Decadienoyl Carnitine [extracellular] → Decadienoyl Carnitine [cytosol]. Transport of Decadienoyl Carnitine, no gene assigned. Closed in the default model.
- Isovaleryl Carnitine [extracellular] ⇌ Isovaleryl Carnitine [cytosol]. Transport of Isovaleryl Carnitine, no gene assigned.
- Tetradecadienoyl Carnitine [extracellular] → Tetradecadienoyl Carnitine [cytosol]. Transport of Tetradecadienoyl Carnitine, no gene assigned. Closed in the default model.
- Tetradecenoyl Carnitine [extracellular] → Tetradecenoyl Carnitine [cytosol]. Transport of Tetradecenoyl Carnitine, no gene assigned. Closed in the default model.
- hippurate [mitochondria] ⇌ hippurate [cytosol]. Intracellular Transport for Benzoyl-Glycine, no gene assigned.
- hippurate [cytosol] ⇌ hippurate [extracellular]. Transport of Hippurate (Benzoylglycine), Extracellular, no gene assigned.
- phenylacetylglycine [mitochondria] → phenylacetylglycine [cytosol]. Transport of Phenylacetylglycine, Mitochondrial, no gene assigned. Closed in the default model.
- phenylacetylglycine [cytosol] → phenylacetylglycine [extracellular]. Transport of phenylacetylglycine, no gene assigned. PMID 19072164. Closed in the default model.
- Hexanoate (N-C6:0) [mitochondria] → Hexanoate (N-C6:0) [cytosol]. Transport of Hexanoate (N-C6:0), Mitochondrial, no gene assigned. Closed in the default model.
- Hexanoate (N-C6:0) [cytosol] → Hexanoate (N-C6:0) [extracellular]. Transport of Hexanoate (N-C6:0), Extracellular, no gene assigned. Closed in the default model.
- Hexanoate (N-C6:0) [peroxisome] → Hexanoate (N-C6:0) [cytosol]. Transport of Hexanoate (N-C6:0), Peroxisome, no gene assigned. Closed in the default model.
- phenylacetaldehyde [cytosol] → phenylacetaldehyde [mitochondria]. Intracellular Transport of Pacald, no gene assigned. Closed in the default model.
- L-Homocystine [cytosol] ⇌ L-Homocystine [extracellular]. Transport of Homocystine, no gene assigned.
- 3 3-methoxytyramine [cytosol] + 2 ATP [cytosol] + 2 H2O [cytosol] → 2 ADP [cytosol] + 2 H+ [cytosol] + 2 Pi [cytosol] + 3 3-methoxytyramine [extracellular]. 3-Methoxytyramine Secretion via Secretory Vesicle (ATP Driven), no gene assigned. PMID 21749716.
- homocysteine [extracellular] ⇌ homocysteine [cytosol]. Homocysteine Transport, Extracellular, no gene assigned. PMID 21749716.
- H+ [extracellular] → H+ [cytosol]. Proton Diffusion, no gene assigned. PMID 21749716. Closed in the default model.
- thiamin-P [extracellular] → thiamin-P [cytosol]. Thiamine Monophosphate Transport (Passive - Red Blood Cell), no gene assigned. PMID 21749716. Closed in the default model.
- core 4 [Golgi apparatus] → core 4 [extracellular]. Core4 (Mucin O-Glycan) Export, no gene assigned. PMID 25901891. Closed in the default model.
- core 5 [Golgi apparatus] → core 5 [extracellular]. Core5 (Mucin O-Glycan) Export, no gene assigned. PMID 25901891. Closed in the default model.
- core 7 [Golgi apparatus] → core 7 [extracellular]. Core7 (Mucin O-Glycan) Export, no gene assigned. PMID 25901891. Closed in the default model.
- core 8 [Golgi apparatus] → core 8 [extracellular]. Core8 (Mucin O-Glycan) Export, no gene assigned. PMID 25901891. Closed in the default model.
- disialyl-T antigen [Golgi apparatus] → disialyl-T antigen [extracellular]. Dst_Antigen (Mucin O-Glycan) Export, no gene assigned. PMID 25901891.
- de-Fuc form of PA6 (wo peptide linkage) [extracellular] → de-Fuc form of PA6 (wo peptide linkage) [cytosol]. De-Fuc Form of Pa6 (W/O Peptide Linkage) Transport, Lysosome to Extracellular, no gene assigned. PMID 25901891. Closed in the default model.
- sialyl-Tn antigen [Golgi apparatus] → sialyl-Tn antigen [extracellular]. Stn_Antigen (Mucin O-Glycan) Export, no gene assigned. PMID 25901891.
- F1alpha [extracellular] ⇌ F1alpha [lysosome]. Transport of F1Alpha, Lysosomal (EC 6.2.1.2), no gene assigned.
- F1alpha [extracellular] ⇌ F1alpha [Golgi apparatus]. Transport of F1Alpha, Golgi Apparatus, no gene assigned.
- F1alpha [Golgi apparatus] → F1alpha [lysosome]. MAR08259, no gene assigned. Closed in the default model.
- glcnac-alpha-1,4-core 1 [Golgi apparatus] → glcnac-alpha-1,4-core 1 [cytosol]. Transport of gncore  1, Golgi Apparatus, no gene assigned. Closed in the default model.
- glcnac-alpha-1,4-core 1 [cytosol] → glcnac-alpha-1,4-core 1 [extracellular]. Extracellular Transport of gncore  1, no gene assigned. Closed in the default model.
- 4-hydroxyphenyllactate [cytosol] + H+ [cytosol] → H+ [mitochondria] + 4-hydroxyphenyllactate [mitochondria]. Transport of 3-(4-Hydroxyphenyl)Lactate, Mitochondrial, no gene assigned. Closed in the default model.
- 3-hydroxyisobutyrate [mitochondria] → 3-hydroxyisobutyrate [cytosol]. Transport of 3-Hydroxy-Isobutyrate, Mitochondrial, no gene assigned.
- 3-hydroxyisobutyrate [cytosol] ⇌ 3-hydroxyisobutyrate [extracellular]. Transport of 3-Hydroxy-2-Methylpropanoate, Diffusion (EC 3.1.1.4), no gene assigned.
- hydracrylate [cytosol] ⇌ hydracrylate [mitochondria]. Transport of 3-Hydroxypropionate, Mitochondrial, no gene assigned.
- N-acetyl-L-glutamate [cytosol] ⇌ N-acetyl-L-glutamate [mitochondria]. Transport of N-Acetyl-L-Glutamate, Mitochondrial (EC 6.2.1.2), no gene assigned.
- homoserine [mitochondria] → homoserine [cytosol]. Transport of L-Homoserine, Mitochondrial, no gene assigned. Closed in the default model.
- PGP-CL pool [mitochondria] → PGP-CL pool [cytosol]. Transport of Phosphatidyl Glycerol Phosphate, Mitochondrial (EC 6.2.1.2), no gene assigned. Closed in the default model.
- O-methylhippurate [cytosol] → O-methylhippurate [extracellular]. Transport of O-Methylhippurate, Extracellular, no gene assigned. PMID 4436409. Closed in the default model.
- prostaglandin E2 [mitochondria] → prostaglandin E2 [cytosol]. Transport of Prostaglandin E2, Mitochondrial, no gene assigned. Closed in the default model.
- lathosterol [cytosol] → lathosterol [endoplasmic reticulum]. Transport of 5Alpha-Cholest-7-En-3Beta-Ol, Endoplasmatic Reticulum, no gene assigned. Closed in the default model.
- PG-CL pool [mitochondria] ⇌ PG-CL pool [cytosol]. Transport of Phosphatidylglycerol, Endoplasmatic Reticulum, no gene assigned.
- PG-CL pool [extracellular] ⇌ PG-CL pool [cytosol]. Phosphatidylglycerol Transport (EC 3.1.3.18), no gene assigned. PMID 2164460, 6290284.
- ATP [cytosol] + H2O [cytosol] + PG-CL pool [cytosol] → ADP [cytosol] + H+ [cytosol] + Pi [cytosol] + PG-CL pool [extracellular]. Phosphatidylglycerol Transport by ABCa3, encoded by ABCA3.
- glycogenin G4G4 [cytosol] → glycogenin G4G4 [extracellular]. Transport of Phosphorylase-Limit Dextrin, no gene assigned. Closed in the default model.
- 3alpha,7alpha-dihydroxy-5beta-cholestanate [cytosol] + ATP [cytosol] + H2O [cytosol] → ADP [cytosol] + H+ [cytosol] + Pi [cytosol] + 3alpha,7alpha-dihydroxy-5beta-cholestanate [extracellular]. Transport of 3Alpha, 7Alpha-Dihydroxy-5Beta-Cholestanate, Active Transport, encoded by ABCB11 or ABCC3 or ABCC11. PMID 19498215. Closed in the default model.
- 3alpha,7alpha-dihydroxy-5beta-cholestanate [cytosol] + Na+ [cytosol] ⇌ Na+ [extracellular] + 3alpha,7alpha-dihydroxy-5beta-cholestanate [extracellular]. Transport of 3Alpha, 7Alpha-Dihydroxy-5Beta-Cholestanate, Sodium Symport, encoded by SLC10A1. PMID 19498215.
- 3alpha,7alpha,12alpha-trihydroxy-5beta-cholestanate [cytosol] + ATP [cytosol] + H2O [cytosol] → ADP [cytosol] + H+ [cytosol] + Pi [cytosol] + 3alpha,7alpha,12alpha-trihydroxy-5beta-cholestanate [extracellular]. Transport of 3Alpha, 7Alpha, 12Alpha-Trihydroxy-5Beta-Cholestanoate, Active Transport, encoded by ABCB11 or ABCC3 or ABCC11. PMID 19498215. Closed in the default model.
- 3alpha,7alpha,12alpha-trihydroxy-5beta-cholestanate [cytosol] + Na+ [cytosol] ⇌ Na+ [extracellular] + 3alpha,7alpha,12alpha-trihydroxy-5beta-cholestanate [extracellular]. Transport of 3Alpha, 7Alpha, 12Alpha-Trihydroxy-5Beta-Cholestanoate, Sodium Symport, encoded by SLC10A1. PMID 19498215.
- 5beta-cholestane-3alpha,7alpha,26-triol [cytosol] + ATP [cytosol] + H2O [cytosol] → ADP [cytosol] + H+ [cytosol] + Pi [cytosol] + 5beta-cholestane-3alpha,7alpha,26-triol [extracellular]. Transport of 5Beta-Cholestane-3Alpha, 7Alpha, 26-Triol, Active Transport, encoded by ABCB11 or ABCC3 or ABCC11. PMID 19498215. Closed in the default model.
- 5beta-cholestane-3alpha,7alpha,26-triol [cytosol] + Na+ [cytosol] → Na+ [extracellular] + 5beta-cholestane-3alpha,7alpha,26-triol [extracellular]. Transport of 5Beta-Cholestane-3Alpha, 7Alpha, 26-Triol, Sodium Symport, encoded by SLC10A1. PMID 19498215. Closed in the default model.
- ATP [cytosol] + H2O [cytosol] + 7-Ketolithocholate [cytosol] → ADP [cytosol] + H+ [cytosol] + Pi [cytosol] + 7-Ketolithocholate [extracellular]. Transport of 7-Ketolithocholate, Active Transport, encoded by ABCB11 or ABCC3 or ABCC11. PMID 19498215. Closed in the default model.
- Na+ [cytosol] + 7-Ketolithocholate [cytosol] ⇌ Na+ [extracellular] + 7-Ketolithocholate [extracellular]. Transport of 7-Ketolithocholate, Sodium Symport, encoded by SLC10A1. PMID 19498215.
- H+ [extracellular] + Glycylleucine [extracellular] → H+ [cytosol] + Glycylleucine [cytosol]. Transport of Glycylleucine by the Apical Pept1 Amino Acid Transporters, encoded by SLC15A1. PMID 7858848, 14965252, 14977407, 10330047. Closed in the default model.
- H2O + Glycylleucine → glycine + leucine in the cytosol. Hydrolysis of Glycylleucine, encoded by DPEP1 or CNDP2. PMID 4074331, 964683. Closed in the default model.
- H+ [extracellular] + phenylpyruvate [extracellular] ⇌ H+ [cytosol] + phenylpyruvate [cytosol]. Transport of Phenylpyruvate via Proton Symport, encoded by SLC16A7 or SLC16A3 or SLC16A1. PMID 4418160.
- H+ [mitochondria] + phenylpyruvate [mitochondria] ⇌ H+ [cytosol] + phenylpyruvate [cytosol]. Transport of Phenylpyruvate via Proton Symport, Mitochondrial, encoded by MPC1 and MPC2. PMID 22883228, 25748677.
- vanillylmandelate [cytosol] → vanillylmandelate [extracellular]. Transport 3-Methoxy-4-Hydroxymandelate, Extracellular, no gene assigned. PMID 15317907.
- glyoxalate [cytosol] → glyoxalate [extracellular]. Transport of Glyoxylate, Extracellular, no gene assigned. PMID 17055076, 23966945.
- 2-methylbutyrylglycine [mitochondria] → 2-methylbutyrylglycine [cytosol]. 2-Methylbutyrylglycine Transport, Mitochondrial, no gene assigned. Closed in the default model.
- 3-methylcrotonoylglycine [mitochondria] → 3-methylcrotonoylglycine [cytosol]. 3-Methyl-Crotonyl-Glycine Transport, Mitochondrial, no gene assigned. Closed in the default model.
- isovalerylglycine [mitochondria] → isovalerylglycine [cytosol]. Isovalerylglycine Transport, Mitochondrial, no gene assigned.
- N-Acetyl-Tyrosine [mitochondria] → N-Acetyl-Tyrosine [cytosol]. Transport of N-Acetyl-Tyrosine into Cytosol, no gene assigned. PMID 7705801, 2507878, 11005799. Closed in the default model.
- N-Acetyl-Tyrosine [cytosol] → N-Acetyl-Tyrosine [extracellular]. Secretion of N-Acetyl-Tyrosine, no gene assigned. PMID 7705801, 2507878, 11005799. Closed in the default model.
- Succinylacetone [cytosol] → Succinylacetone [extracellular]. Transport of Succinylacetone, no gene assigned.
- N-Acetylvanilalanine [mitochondria] → N-Acetylvanilalanine [cytosol]. Transport of Acetyl-Vanilalanine, no gene assigned. Closed in the default model.
- N-Acetylvanilalanine [cytosol] → N-Acetylvanilalanine [extracellular]. Secretion of Acetyl-Vanilalanine, no gene assigned. Closed in the default model.
- Vanil-Lactate [cytosol] → Vanil-Lactate [extracellular]. Secretion of Vanil-Lactate, no gene assigned. Closed in the default model.
- 2-Hydroxy-3-Methyl-Valerate [cytosol] → 2-Hydroxy-3-Methyl-Valerate [extracellular]. Transport of 2-Hydroxy-3-Methyl-Valerate, no gene assigned. Closed in the default model.
- 2-Hydroxy-Isovalerate [cytosol] ⇌ 2-Hydroxy-Isovalerate [extracellular]. Transport of 2-Hydroxy-Isovalerate, no gene assigned.
- 2-Methyl-3-Hydroxy-Butyrate [mitochondria] → 2-Methyl-3-Hydroxy-Butyrate [cytosol]. Transport of 2-Methyl-3-Hydroxy-Butyrate, Mitochondrial, no gene assigned. Closed in the default model.
- 2-Methyl-3-Hydroxy-Butyrate [cytosol] → 2-Methyl-3-Hydroxy-Butyrate [extracellular]. Transport of 2-Methyl-3-Hydroxy-Butyrate, Extracellular, no gene assigned. Closed in the default model.
- 2-Methyl-3-Oxo-Valerate [mitochondria] → 2-Methyl-3-Oxo-Valerate [cytosol]. Transport of 2-Methyl-3-Oxo-Valerate, Mitochondrial, no gene assigned.
- 2-Methyl-3-Hydroxy-Valerate [cytosol] → 2-Methyl-3-Hydroxy-Valerate [extracellular]. Transport of 2-Methyl-3-Hydroxy-Valerate, no gene assigned.
- 3-Hydroxy-3-Methyl-Glutarate [cytosol] → 3-Hydroxy-3-Methyl-Glutarate [extracellular]. Transport of 3-Hydroxy-3-Methyl-Glutarate, no gene assigned.
- 3-Methyl-Glutaconate [mitochondria] → 3-Methyl-Glutaconate [cytosol]. Transport of 3-Methyl-Glutaconate, Mitochondrial, no gene assigned. Closed in the default model.
- 3-Methyl-Glutaconate [cytosol] → 3-Methyl-Glutaconate [extracellular]. Transport of 3-Methyl-Glutaconate, Extracellular, no gene assigned. Closed in the default model.
- 3-Methyl-Glutarate [cytosol] → 3-Methyl-Glutarate [extracellular]. Transport of 3-Methyl-Glutarate, no gene assigned. Closed in the default model.
- Propionyl-Glycine [mitochondria] → Propionyl-Glycine [cytosol]. Transport of Propionyl-Glycine, Mitochondrial, no gene assigned. Closed in the default model.
- Propionyl-Glycine [cytosol] → Propionyl-Glycine [extracellular]. Transport of Propionyl-Glycine, Extracellular, no gene assigned. Closed in the default model.
- Mevalonate-Lactone [cytosol] → Mevalonate-Lactone [extracellular]. Transport of Mevalonate-Lactone, no gene assigned. PMID 11522061. Closed in the default model.
- Tiglyl Glycine [mitochondria] → Tiglyl Glycine [cytosol]. Transport of Tiglylglycine, Mitochondrial, no gene assigned. Closed in the default model.
- Tiglyl Glycine [cytosol] → Tiglyl Glycine [extracellular]. Transport of Tiglylglycine, Extracellular, no gene assigned. Closed in the default model.
- 3-Hydroxy-Glutarate [mitochondria] → 3-Hydroxy-Glutarate [cytosol]. Transport of 3-Hydroxy-Glutarate, Mitochondrial, no gene assigned. PMID 16573641, 18348873, 16111821.